A KEGG organism pathway
Organism: Pseudoalteromonas sp. R3 (Prokaryotes > Bacteria > other Gammaproteobacteria > Pseudoalteromonas)
Projected from a reference pathway through KEGG orthologs, so not all of it need apply to this organism.

Reaction sequence 1:
1) Phosphoenolpyruvate + CO2 => Oxaloacetate. Orthophosphate + Oxaloacetate <=> H2O + Phosphoenolpyruvate + CO2 (R00345, EC 4.1.1.31). Catalysed by phosphoenolpyruvate carboxylase: ELR70_01325.
2) Oxaloacetate => (S)-Malate. (S)-Malate + NAD+ <=> Oxaloacetate + NADH + H+ (R00342, EC 1.1.1.37). Catalysed by malate dehydrogenase: ELR70_08590.

Reaction sequence 2 (genes listed for only part of it):
1) CO2 + D-Ribulose 1,5-bisphosphate => 3-Phospho-D-glycerate. Reaction R00024. No gene is listed for this step.
2) 3-Phospho-D-glycerate => 3-Phospho-D-glyceroyl phosphate. ATP + 3-Phospho-D-glycerate <=> ADP + 3-Phospho-D-glyceroyl phosphate (R01512, EC 2.7.2.3). Catalysed by phosphoglycerate kinase: pgk (ELR70_21940).
3) 3-Phospho-D-glyceroyl phosphate => D-Glyceraldehyde 3-phosphate. D-Glyceraldehyde 3-phosphate + Orthophosphate + NAD+ <=> 3-Phospho-D-glyceroyl phosphate + NADH + H+ (R01061, EC 1.2.1.12). Catalysed by glyceraldehyde 3-phosphate dehydrogenase (phosphorylating): ELR70_12485, gap (ELR70_13050).
4) D-Glyceraldehyde 3-phosphate <=> Glycerone phosphate (R01015, EC 5.3.1.1). Catalysed by triosephosphate isomerase (TIM): ELR70_17360.
5) D-Glyceraldehyde 3-phosphate + Glycerone phosphate => D-Fructose 1,6-bisphosphate. Reaction R01068. No gene is listed for this step.
6) D-Fructose 1,6-bisphosphate => D-Fructose 6-phosphate. D-Fructose 1,6-bisphosphate + H2O <=> D-Fructose 6-phosphate + Orthophosphate (R00762, EC 3.1.3.11). Catalysed by fructose-1,6-bisphosphatase I: ELR70_07250.
7) D-Fructose 6-phosphate + D-Glyceraldehyde 3-phosphate <=> D-Erythrose 4-phosphate + D-Xylulose 5-phosphate (R01067, EC 2.2.1.1). Catalysed by transketolase: tkt (ELR70_10695), ELR70_18825, ELR70_18830.
8) D-Erythrose 4-phosphate + Glycerone phosphate => Sedoheptulose 1,7-bisphosphate. Reaction R01829. No gene is listed for this step.
9) From the product of step 7: D-Erythrose 4-phosphate + D-Fructose 6-phosphate => Sedoheptulose 7-phosphate + D-Glyceraldehyde 3-phosphate. Sedoheptulose 7-phosphate + D-Glyceraldehyde 3-phosphate <=> D-Erythrose 4-phosphate + D-Fructose 6-phosphate (R08575, EC 2.2.1.2). Catalysed by transaldolase: tal (ELR70_08805).
10) From the product of step 8: Sedoheptulose 1,7-bisphosphate => Sedoheptulose 7-phosphate. Reaction R01845. No gene is listed for this step.
11) Sedoheptulose 7-phosphate + D-Glyceraldehyde 3-phosphate <=> D-Ribose 5-phosphate + D-Xylulose 5-phosphate (R01641, EC 2.2.1.1). Catalysed by transketolase: tkt, ELR70_18825, ELR70_18830.
12) D-Ribose 5-phosphate <=> D-Ribulose 5-phosphate (R01056, EC 5.3.1.6). Catalysed by ribose 5-phosphate isomerase A: rpiA (ELR70_08600).
13) From the product of step 11: D-Xylulose 5-phosphate => D-Ribulose 5-phosphate. D-Ribulose 5-phosphate <=> D-Xylulose 5-phosphate (R01529, EC 5.1.3.1). Catalysed by ribulose-phosphate 3-epimerase: ELR70_05940.
14) D-Ribulose 5-phosphate => D-Ribulose 1,5-bisphosphate. ATP + D-Ribulose 5-phosphate <=> ADP + D-Ribulose 1,5-bisphosphate (R01523, EC 2.7.1.19). Catalysed by phosphoribulokinase: ELR70_22885.

Further reactions:
  (S)-Malate <=> Pyruvate + CO2. (S)-Malate + NADP+ <=> Pyruvate + CO2 + NADPH + H+ (R00216, EC 1.1.1.40). Catalysed by malate dehydrogenase (oxaloacetate-decarboxylating)(NADP+): ELR70_05860.

The pathway described above: Carbon fixation in photosynthetic organisms - Pseudoalteromonas sp. R3
KEGG pathway psrr00710
Class: Metabolism > Energy metabolism

Modules complete in this genome:
  CAM (Crassulacean acid metabolism), dark (M00168)
